One subsystem of AGORA2 Escherichia coli 8 0416, a genome-scale metabolic model of Escherichia coli 8 0416, version 2.01: 32 reactions and 37 genes.

1. acyl-CoA dehydrogenase (Isobutiryl-CoA), EC 1.3.8.1
   2 isobutyryl-CoA(4-) + O2 → 2 2-Methylprop-2-enoyl-CoA + 2 H2O  (cytosol)
   Genes: BF06_RS24030

2. (2S)-alpha-Leucine 2,3-aminomutase
   L-leucine ⇌ (3R)-beta-Leucine  (cytosol)
   Genes: BF06_RS11895

3. dihydroxy-acid dehydratase (2,3-dihydroxy-3-methylbutanoate), EC 4.2.1.9
   (R)-2,3-Dihydroxy-3-methylbutanoate → 3-methyl-2-oxobutanoate + H2O  (cytosol)
   Genes: 1005463.3.4520.peg

4. 3-methyl-2-oxobutanoate synthase, EC 2.3.3.13, 4.1.3.12
   3-Carboxy-3-hydroxy-4-methylpentanoate + CoA + H+ ⇌ 3-methyl-2-oxobutanoate + Acetyl-CoA + H2O  (cytosol)
   Genes: 1005463.3.50.peg

5. Valine Transaminase, EC 2.6.1.42, 2.6.1.6
   2-Oxoglutarate + L-valine ⇌ 3-methyl-2-oxobutanoate + L-glutamate  (cytosol)
   Genes: 1005463.3.4519_18.peg

6. Valine-pyruvate aminotransferase, reversible, EC 2.6.1.66
   Pyruvate + L-valine ⇌ 3-methyl-2-oxobutanoate + L-alanine  (cytosol)
   Genes: 1005463.3.4261.peg

7. Isoleucine Transaminase, EC 2.6.1.42
   2-Oxoglutarate + L-isoleucine ⇌ 3-methyl-2-oxopentanoate + L-glutamate  (cytosol)
   Genes: 1005463.3.4519_18.peg

8. 2-oxoisovalerate dehydrogenase (acylating; 3-methyl-2-oxopentanoate), EC 1.2.1.25
   3-methyl-2-oxopentanoate + CoA + NAD+ → 2-methylbutanoyl-CoA(4-) + CO2 + NADH  (cytosol)

9. (S)-2-methylbutanoyl-CoA:oxygen 2,3-oxidoreductase, EC 1.3.8.1
   2 2-methylbutanoyl-CoA(4-) + O2 → 2 2-methylcrotonoyl-CoA(4-) + 2 H2O  (cytosol)
   Genes: BF06_RS24030

10. Leucine Transaminase, EC 2.6.1.42, 2.6.1.6, 2.6.1.67
   2-Oxoglutarate + L-leucine ⇌ 4-methyl-2-oxopentanoate + L-glutamate  (cytosol)
   Genes: 1005463.3.4519_18.peg

11. 2-oxoisovalerate dehydrogenase (acylating; 4-methyl-2-oxopentaoate), EC 1.2.1.25
   4-methyl-2-oxopentanoate + CoA + NAD+ ⇌ CO2 + Isovaleryl-CoA + NADH  (cytosol)

12. 3 hydroxyisobutyrate dehydrogenase, EC 1.1.1.31
   3-hydroxy-2-methylpropanoate + NAD+ → 2-methyl-3-oxopropanoate + H+ + NADH  (cytosol)
   Genes: BF06_RS03730 or BF06_RS11555

13. (2R,3S)-3-methylmalate:NAD+ oxidoreductase
   D-erythro-3-Methylmalate + NAD+ → 2-Oxobutanoate + CO2 + NADH  (cytosol)
   Genes: 1005463.3.49.peg

14. (S)-2-Aceto-2-hydroxybutanoate pyruvate-lyase (carboxylating), EC 2.2.1.6
   2-Oxobutanoate + Hydroxy ethyl Thiamin diphosphate ⇌ (S)-2-Aceto-2-hydroxybutanoate + Thiamine diphosphate  (cytosol)
   Genes: 1005463.3.4424_7.peg or 1005463.3.4425_6.peg or 1005463.3.4517_6.peg or 1005463.3.4518_7.peg or 1005463.3.54_6.peg or 1005463.3.55_7.peg

15. (S)-2-Aceto-2-hydroxybutanoate isomerase, EC 1.1.1.86, 5.4.99.3
   (S)-2-Aceto-2-hydroxybutanoate ⇌ (R)-3-Hydroxy-3-methyl-2-oxopentanoate  (cytosol)
   Genes: (BF06_RS04750 or WP_001301798.1) or (WP_001301798.1 or BF06_RS04750)

16. (R)-2,3-Dihydroxy-3-methylpentanoate:NADP+ oxidoreductase, EC 1.1.1.86
   (R)-2,3-Dihydroxy-3-methylpentanoate + NADP+ ⇌ (R)-3-Hydroxy-3-methyl-2-oxopentanoate + H+ + NADPH  (cytosol)
   Genes: (WP_001301798.1 or BF06_RS04750) or (WP_001301798.1 or BF06_RS04750)

17. ketol-acid reductoisomerase (2-Acetolactate), EC 1.1.1.86
   (S)-2-Aceto-2-hydroxybutanoate + H+ + NADPH ⇌ (R)-2,3-Dihydroxy-3-methylpentanoate + NADP+  (cytosol)
   Genes: 1005463.3.4523.peg

18. Dihydroxy-acid dehydratase (2,3-dihydroxy-3-methylpentanoate), EC 4.2.1.9
   (R)-2,3-Dihydroxy-3-methylpentanoate → 3-methyl-2-oxopentanoate + H2O  (cytosol)
   Genes: 1005463.3.4520.peg

19. pyruvatethiamin diphosphate acetaldehydetransferase, EC 2.2.1.6
   H+ + Pyruvate + Thiamine diphosphate → CO2 + Hydroxy ethyl Thiamin diphosphate  (cytosol)
   Genes: ((BF06_RS05215 or BF06_RS24850 or WP_001301948.1 or BF06_RS04775) and (BF06_RS04780 or BF06_RS24855 or BF06_RS05210)) or (WP_000003820.1 or BF06_RS24685) or (WP_000751612.1 or WP_000168421.1)

20. 2-Acetolactate pyruvate-lyase (carboxylating), EC 2.2.1.6
   (S)-2-Acetolactate + Thiamine diphosphate ⇌ Hydroxy ethyl Thiamin diphosphate + Pyruvate  (cytosol)
   Genes: 1005463.3.4424_7.peg or 1005463.3.4425_6.peg or 1005463.3.4517_6.peg or 1005463.3.4518_7.peg or 1005463.3.54_6.peg or 1005463.3.55_7.peg

21. acetolactate synthase, EC 2.2.1.6
   H+ + 2 Pyruvate → (S)-2-Acetolactate + CO2  (cytosol)
   Genes: WP_000751612.1 or WP_000168421.1

22. (S)-2-Acetolactate isomerase, EC 5.4.99.3, 1.1.1.86
   (S)-2-Acetolactate ⇌ 2-Oxo-3-hydroxyisovalerate  (cytosol)
   Genes: 1005463.3.4523.peg

23. ketol-acid reductoisomerase (2,3-dihydroxy-3-methylbutanoate), EC 1.1.1.86
   (R)-2,3-Dihydroxy-3-methylbutanoate + NADP+ ⇌ 2-Oxo-3-hydroxyisovalerate + H+ + NADPH  (cytosol)
   Genes: 1005463.3.4523.peg

24. ketol-acid reductoisomerase (2,3-dihydroxy-3-methylbutanoate), EC 1.1.1.86
   (R)-2,3-Dihydroxy-3-methylbutanoate + NADP+ ⇌ (S)-2-Acetolactate + H+ + NADPH  (cytosol)
   Genes: 1005463.3.4523.peg

25. Lipoamide synthase, EC 1.2.4.1
   S-Acetyldihydrolipoamide + Thiamine diphosphate → Hydroxy ethyl Thiamin diphosphate + lipoamide  (cytosol)
   Genes: BF06_RS24685 or WP_000003820.1

26. 3-isopropylmalate dehydrogenase (EC 1.1.1.85)
   3-Carboxy-2-hydroxy-4-methylpentanoate + NAD+ ⇌ 3-Carboxy-4-methyl-2-oxopentanoate + H+ + NADH  (cytosol)
   Genes: 1005463.3.49.peg

27. 2-Oxo-4-methyl-3-carboxypentanoate decarboxylation, EC 1.1.1.85
   3-Carboxy-4-methyl-2-oxopentanoate + H+ → 4-methyl-2-oxopentanoate + CO2  (cytosol)

28. 3-isopropylmalate dehydratase, EC 4.2.1.33
   3-Carboxy-2-hydroxy-4-methylpentanoate ⇌ 2-Isopropylmaleate + H2O  (cytosol)
   Genes: 1005463.3.47_16.peg or 1005463.3.48_15.peg

29. 2-isopropylmalate hydratase, EC 4.2.1.33
   2-Isopropylmaleate + H2O ⇌ 3-Carboxy-3-hydroxy-4-methylpentanoate  (cytosol)
   Genes: 1005463.3.47_16.peg or 1005463.3.48_15.peg

30. 2-Methylacetyl-CoA thiolase, EC 2.3.1.16
   2-methylacetoacetyl-CoA(4-) + CoA → Acetyl-CoA + Propanoyl-CoA  (cytosol)
   Genes: WP_000531969.1 or WP_000438736.1 or BF06_RS03735 or BF06_RS11550

31. Methylmalonyl Coenzyme A Decarboxylase, EC 4.1.1.9
   H+ + (S)-methylmalonyl-CoA(5-) → CO2 + Propanoyl-CoA  (cytosol)
   Genes: BF06_RS08735 or WP_000122080.1

32. (2R,3S)-2-methylmalyl-CoA hydro-lyase (2-methylfumaryl-CoA-forming)
   L-erythro-3-Methylmalyl-CoA ⇌ H2O + H+ + Mesaconyl-CoA  (cytosol)
   Genes: BF06_RS03730 or BF06_RS11555

Genes: WP_001301798.1, BF06_RS04750, 1005463.3.50.peg, 1005463.3.4424_7.peg, 1005463.3.4425_6.peg, 1005463.3.4517_6.peg, 1005463.3.4518_7.peg, 1005463.3.54_6.peg, 1005463.3.55_7.peg, WP_000751612.1, WP_000168421.1, BF06_RS05215, BF06_RS24850, WP_001301948.1, BF06_RS04775, BF06_RS04780, BF06_RS24855, BF06_RS05210, WP_000003820.1, BF06_RS24685, BF06_RS24030, 1005463.3.4523.peg, BF06_RS11895, 1005463.3.4520.peg, BF06_RS03730, BF06_RS11555, 1005463.3.4519_18.peg, 1005463.3.49.peg, 1005463.3.47_16.peg, 1005463.3.48_15.peg, WP_000531969.1, WP_000438736.1, BF06_RS03735, BF06_RS11550, BF06_RS08735, WP_000122080.1, 1005463.3.4261.peg

Subsystem: Valine, leucine, and isoleucine metabolism